Inositol phosphate metabolism in Streptococcus mitis SK564
Subsystem of AGORA2 Streptococcus mitis SK564, a genome-scale metabolic model of Streptococcus mitis SK564, version 2.01. It holds 6 reactions and 5 genes.

- ATP + myo-inositol 1,3,4,6-tetrakisphosphate(8-) → ADP + H+ + myo-inositol 1,3,4,5,6-pentakisphosphate(10-) in the cytosol. ATP:1D-Myo-Inositol-1, 3, 4, 6-Tetrakisphosphate 5-Phosphotransferase (EC 2.7.1.140), encoded by SMSK564_RS06150 or WP_000604286.1.
- H2O + myo-inositol hexakisphosphate(12-) ⇌ myo-inositol 1,3,4,5,6-pentakisphosphate(10-) + phosphate in the cytosol. myo-Inositol-hexakisphosphate 6-phosphohydrolase, encoded by SMSK564_RS05680.
- H2O + 1D-myo-inositol 1-phosphate(2-) → myo-inositol + phosphate in the cytosol. Myo-Inositol 1-Phosphatase (EC 3.1.3.25), encoded by SMSK564_RS04715.
- H2O + 1D-myo-inositol 3-phosphate(2-) → myo-inositol + phosphate in the cytosol. Myo-Inositol 3-Phosphatase (EC 3.1.3.25), encoded by SMSK564_RS04715.
- H2O + 1D-myo-inositol 4-phosphate(2-) → myo-inositol + phosphate in the cytosol. Myo-Inositol 4-Phosphatase (EC 3.1.3.25), encoded by SMSK564_RS04715.
- ATP + 1-phosphatidyl-1D-myo-inositol 4-phosphate(3-) ⇌ ADP + H+ + phosphatidylinositol 4,5-bisphosphate in the cytosol. ATP:1-phosphatidyl-1D-myo-inositol-4-phosphate 5-phosphotransferase, encoded by WP_001151369.1.